pairedModel_AS40_Kbase.sbml_I3M17_Kbase (ashi198/FBA_analysis): Demand
Organism: an organism or community that the file does not name
2 reactions.
The model file names no subsystems; reactions are grouped by the subsystem or pathway that their identifiers have in BiGG, VMH, KEGG or MetaCyc, so a group may be only a fragment of its pathway.

Boundary reactions, cytosol_0, leaves the system: Biomass; Biomass.